Lactobacillus paracasei subsp. paracasei Lpp43 (Tjmoutinho/Lactobacillus): Pyruvate metabolism
Organism: Lacticaseibacillus paracasei subsp. paracasei Lpp43
11 reactions and 20 genes.
The model file names no subsystems; reactions are grouped by the subsystem or pathway that their identifiers have in BiGG, VMH, KEGG or MetaCyc, so a group may be only a fragment of its pathway.

1. (R)-Lactate:ferricytochrome-c 2-oxidoreductase, EC 1.1.2.4
   2 Cytochrome c3+ + D-Lactate ⇌ Pyruvate + 2 H+ + 2 Cytochrome c2+  (cytosol)
   Genes: 1256212_._3_._peg_._1255 or 1256212_._3_._peg_._2290

2. Pyruvate:oxygen 2-oxidoreductase (phosphorylating), EC 1.2.3.3
   O2 + Phosphate + Pyruvate + H+ → CO2 + H2O2 + Acetylphosphate  (cytosol)
   Genes: 1256212_._3_._peg_._1270 or 1256212_._3_._peg_._979

3. (R)-Lactate:NAD+ oxidoreductase, EC 1.1.1.28
   NAD + D-Lactate ⇌ NADH + Pyruvate + H+  (cytosol)
   Genes: (1256212_._3_._peg_._1255 or 1256212_._3_._peg_._2290) or (1256212_._3_._peg_._1255 or 1256212_._3_._peg_._2290)

4. (S)-Lactate:ferricytochrome-c 2-oxidoreductase, EC 1.1.2.3
   2 Cytochrome c3+ + L-Lactate ⇌ Pyruvate + 2 H+ + 2 Cytochrome c2+  (cytosol)
   Genes: 1256212_._3_._peg_._1188 or 1256212_._3_._peg_._1230 or 1256212_._3_._peg_._1449 or 1256212_._3_._peg_._250

5. ATP:pyruvate,phosphate phosphotransferase, EC 2.7.9.1
   ATP + Phosphate + Pyruvate ⇌ PPi + AMP + Phosphoenolpyruvate + 2 H+  (cytosol)
   Genes: 1256212_._3_._peg_._1040

6. Acetyl-CoA:formate C-acetyltransferase, EC 2.3.1.54
   Acetyl-CoA + Formate ⇌ CoA + Pyruvate  (cytosol)
   Genes: 1256212_._3_._peg_._2744 or 1256212_._3_._peg_._2746

7. oxaloacetate carboxy-lyase (pyruvate-forming), EC 1.1.1.38, 1.1.1.40, 4.1.1.112
   Oxaloacetate + H+ → CO2 + Pyruvate  (cytosol)
   Genes: 1256212_._3_._peg_._2995 or 1256212_._3_._peg_._2881 or 1256212_._3_._peg_._2880 or 1256212_._3_._peg_._2941

8. (S)-lactaldehyde:NAD+ oxidoreductase, EC 1.2.1.-, 1.2.1.21, 1.2.1.22
   H2O + NAD + L-Lactaldehyde ⇌ NADH + 2 H+ + L-Lactate  (cytosol)
   Genes: 1256212_._3_._peg_._2672

9. (S)-lactate acetaldehyde-lyase (formate-forming), EC 4.1.2.36
   L-Lactate ⇌ Formate + Acetaldehyde  (cytosol)
   Genes: 1256212_._3_._peg_._1418 or 1256212_._3_._peg_._1509

10. (S)-malate:NAD+ oxidoreductase (decarboxylating), EC 1.1.1.38, 1.1.1.39
   NAD + L-Malate → NADH + CO2 + Pyruvate  (cytosol)
   Genes: 1256212_._3_._peg_._539

11. (S)-Malate:NADP+ oxidoreductase(oxaloacetate-decarboxylating), EC 1.1.1.40
   NADP + L-Malate → NADPH + CO2 + Pyruvate  (cytosol)
   Genes: 1256212_._3_._peg_._716

Genes: 1256212_._3_._peg_._1270, 1256212_._3_._peg_._979, 1256212_._3_._peg_._1255, 1256212_._3_._peg_._2290, 1256212_._3_._peg_._2995, 1256212_._3_._peg_._2881, 1256212_._3_._peg_._2880, 1256212_._3_._peg_._2941, 1256212_._3_._peg_._1188, 1256212_._3_._peg_._1230, 1256212_._3_._peg_._1449, 1256212_._3_._peg_._250, 1256212_._3_._peg_._2672, 1256212_._3_._peg_._1040, 1256212_._3_._peg_._539, 1256212_._3_._peg_._716, 1256212_._3_._peg_._1418, 1256212_._3_._peg_._1509, 1256212_._3_._peg_._2744, 1256212_._3_._peg_._2746